ecModel_batch (SysBioChalmers/EnzymeConstrained_humanModels): Transport reactions (part 4 of 14)
Organism: Homo sapiens
3102 reactions and 323 genes.

617. Hydrolysis of Glycylsarcosine for Uptake (reversible) (No1) (GLYSARCNc_REVNo1)
   glycine [cytosol] + sarcosine [cytosol] + 6.6677e-06 prot_O14773 [extracellular] -> H2O [cytosol] + Glycylsarcosine [cytosol]
   Genes: TPP1

618. Hydrolysis of Glycylsarcosine for Uptake (No1) (GLYSARCNcNo1)
   H2O [cytosol] + Glycylsarcosine [cytosol] + 6.6677e-06 prot_O14773 [extracellular] -> glycine [cytosol] + sarcosine [cytosol]
   Genes: TPP1

619. Hydrolysis of Glycylproline (reversible) (No1) (PROGLYPRO1c_REVNo1)
   glycine [cytosol] + proline [cytosol] + 4.067e-07 prot_P12955 [extracellular] -> H2O [cytosol] + L-Prolinylglycine [cytosol]
   Genes: PEPD

620. Hydrolysis of Glycylproline (No1) (PROGLYPRO1cNo1)
   H2O [cytosol] + L-Prolinylglycine [cytosol] + 4.067e-07 prot_P12955 [extracellular] -> glycine [cytosol] + proline [cytosol]
   Genes: PEPD

621. Hydrolysis of Glycylleucine (reversible) (No1) (GLYLEUHYDROc_REVNo1)
   glycine [cytosol] + leucine [cytosol] + 4.4803e-06 prot_Q96KP4 [extracellular] -> H2O [cytosol] + Glycylleucine [cytosol]
   Genes: CNDP2

622. Hydrolysis of Glycylleucine (No1) (GLYLEUHYDROcNo1)
   H2O [cytosol] + Glycylleucine [cytosol] + 4.4803e-06 prot_Q96KP4 [extracellular] -> glycine [cytosol] + leucine [cytosol]
   Genes: CNDP2

623. Hydrolysis of Prolylglycine (reversible) (No1) (GLYPROPRO1c_REVNo1)
   glycine [cytosol] + proline [cytosol] + 4.067e-07 prot_P12955 [extracellular] -> H2O [cytosol] + Glycylproline [cytosol]
   Genes: PEPD

624. Hydrolysis of Prolylglycine (No1) (GLYPROPRO1cNo1)
   H2O [cytosol] + Glycylproline [cytosol] + 4.067e-07 prot_P12955 [extracellular] -> glycine [cytosol] + proline [cytosol]
   Genes: PEPD

625. HMR_5087
   proline [cytosol] -> proline [extracellular]
   Genes: SLC7A2 or SLC7A8 or SLC7A5 or SLC36A1 or SLC7A1 or SLC7A7 or SLC43A2

626. HMR_5322
   Na+ [extracellular] + proline [extracellular] -> Na+ [cytosol] + proline [cytosol]
   Genes: SLC38A1 or SLC38A2

627. HMR_5506
   proline [cytosol] + serine [extracellular] -> proline [extracellular] + serine [cytosol]
   Genes: SLC7A5

628. HMR_5517
   methionine [cytosol] + proline [extracellular] -> methionine [extracellular] + proline [cytosol]
   Genes: SLC7A5

629. HMR_5521
   homoserine [cytosol] + methionine [extracellular] -> homoserine [extracellular] + methionine [cytosol]
   Genes: SLC7A5

630. HMR_5800
   homoserine [extracellular] + Na+ [extracellular] + serine [cytosol] -> homoserine [cytosol] + Na+ [cytosol] + serine [extracellular]
   Genes: SLC7A6

631. HMR_5510
   homoserine [cytosol] + serine [extracellular] -> homoserine [extracellular] + serine [cytosol]
   Genes: SLC7A5

632. HMR_5801
   homoserine [extracellular] + methionine [cytosol] + Na+ [extracellular] -> homoserine [cytosol] + methionine [extracellular] + Na+ [cytosol]
   Genes: SLC7A6

633. HMR_5531
   homoserine [cytosol] + tryptophan [extracellular] -> homoserine [extracellular] + tryptophan [cytosol]
   Genes: SLC7A5 or ABCA1

634. HMR_5802
   homoserine [extracellular] + Na+ [extracellular] + tryptophan [cytosol] -> homoserine [cytosol] + Na+ [cytosol] + tryptophan [extracellular]
   Genes: SLC7A6

635. HMR_5540
   homoserine [cytosol] + phenylalanine [extracellular] -> homoserine [extracellular] + phenylalanine [cytosol]
   Genes: SLC7A5 or ABCA1

636. HMR_5803
   homoserine [extracellular] + Na+ [extracellular] + phenylalanine [cytosol] -> homoserine [cytosol] + Na+ [cytosol] + phenylalanine [extracellular]
   Genes: SLC7A6

637. HMR_5548
   homoserine [cytosol] + tyrosine [extracellular] -> homoserine [extracellular] + tyrosine [cytosol]
   Genes: SLC7A5

638. HMR_5804
   homoserine [extracellular] + Na+ [extracellular] + tyrosine [cytosol] -> homoserine [cytosol] + Na+ [cytosol] + tyrosine [extracellular]
   Genes: SLC7A6

639. HMR_5561
   homoserine [cytosol] + leucine [extracellular] -> homoserine [extracellular] + leucine [cytosol]
   Genes: SLC7A5

640. HMR_5806
   homoserine [extracellular] + leucine [cytosol] + Na+ [extracellular] -> homoserine [cytosol] + leucine [extracellular] + Na+ [cytosol]
   Genes: SLC7A6

641. HMR_5566
   homoserine [cytosol] + proline [extracellular] -> homoserine [extracellular] + proline [cytosol]
   Genes: SLC7A5

642. HMR_5807
   homoserine [extracellular] + Na+ [extracellular] + proline [cytosol] -> homoserine [cytosol] + Na+ [cytosol] + proline [extracellular]
   Genes: SLC7A6

643. HMR_5573
   homoserine [cytosol] + valine [extracellular] -> homoserine [extracellular] + valine [cytosol]
   Genes: SLC7A5

644. HMR_5809
   homoserine [extracellular] + Na+ [extracellular] + valine [cytosol] -> homoserine [cytosol] + Na+ [cytosol] + valine [extracellular]
   Genes: SLC7A6

645. HMR_5575
   homoserine [cytosol] + threonine [extracellular] -> homoserine [extracellular] + threonine [cytosol]
   Genes: SLC7A5

646. HMR_5810
   homoserine [extracellular] + Na+ [extracellular] + threonine [cytosol] -> homoserine [cytosol] + Na+ [cytosol] + threonine [extracellular]
   Genes: SLC7A6

647. HMR_5577
   homoserine [cytosol] + isoleucine [extracellular] -> homoserine [extracellular] + isoleucine [cytosol]
   Genes: SLC7A5

648. HMR_5811
   homoserine [extracellular] + isoleucine [cytosol] + Na+ [extracellular] -> homoserine [cytosol] + isoleucine [extracellular] + Na+ [cytosol]
   Genes: SLC7A6

649. HMR_5645
   homoserine [cytosol] + Na+ [extracellular] + serine [extracellular] -> homoserine [extracellular] + Na+ [cytosol] + serine [cytosol]
   Genes: SLC7A6 or SLC7A5

650. HMR_5897
   homoserine [extracellular] + lysine [cytosol] + Na+ [extracellular] -> homoserine [cytosol] + lysine [extracellular] + Na+ [cytosol]
   Genes: SLC7A6

651. HMR_5660
   homoserine [cytosol] + methionine [extracellular] + Na+ [extracellular] -> homoserine [extracellular] + methionine [cytosol] + Na+ [cytosol]
   Genes: SLC7A6 or SLC7A5

652. HMR_5898
   arginine [cytosol] + homoserine [extracellular] + Na+ [extracellular] -> arginine [extracellular] + homoserine [cytosol] + Na+ [cytosol]
   Genes: SLC7A6

653. HMR_5675
   homoserine [cytosol] + Na+ [extracellular] + tryptophan [extracellular] -> homoserine [extracellular] + Na+ [cytosol] + tryptophan [cytosol]
   Genes: SLC7A6 or SLC7A5

654. HMR_5899
   homoserine [extracellular] + Na+ [extracellular] + ornithine [cytosol] -> homoserine [cytosol] + Na+ [cytosol] + ornithine [extracellular]
   Genes: SLC7A6

655. HMR_5690
   homoserine [cytosol] + Na+ [extracellular] + phenylalanine [extracellular] -> homoserine [extracellular] + Na+ [cytosol] + phenylalanine [cytosol]
   Genes: SLC7A6

656. HMR_5900
   histidine [cytosol] + homoserine [extracellular] + Na+ [extracellular] -> histidine [extracellular] + homoserine [cytosol] + Na+ [cytosol]
   Genes: SLC7A6

657. Transport of L-Histidine by Y+Lat1 Or Y+Lat2 Transporters (HISyLATtc)
   arginine [cytosol] + histidine [extracellular] + Na+ [extracellular] -> arginine [extracellular] + histidine [cytosol] + Na+ [cytosol]
   Genes: (SLC7A6 and SLC3A2) or (SLC7A7 and SLC3A2)

658. HMR_5845
   histidine [cytosol] + Na+ [extracellular] + serine [extracellular] -> histidine [extracellular] + Na+ [cytosol] + serine [cytosol]
   Genes: SLC7A6

659. Transport of Histidine by Y+Lat1 Or Y+Lat2 with Symporter of H (HISyLATthc)
   arginine [cytosol] + H+ [extracellular] + histidine [extracellular] -> arginine [extracellular] + H+ [cytosol] + histidine [cytosol]
   Genes: (SLC7A6 and SLC3A2) or (SLC7A7 and SLC3A2)

660. HMR_5850
   histidine [cytosol] + methionine [extracellular] + Na+ [extracellular] -> histidine [extracellular] + methionine [cytosol] + Na+ [cytosol]
   Genes: SLC7A6

661. (reversible) (HMR_5070_REV)
   histidine [extracellular] -> histidine [cytosol]
   Genes: (SLC7A8 and SLC3A2) or SLC7A2 or SLC7A5 or SLC36A1 or SLC7A1 or SLC7A7 or SLC43A2

662. HMR_5855
   histidine [cytosol] + Na+ [extracellular] + tryptophan [extracellular] -> histidine [extracellular] + Na+ [cytosol] + tryptophan [cytosol]
   Genes: SLC7A6

663. (reversible) (HMR_5580_REV)
   histidine [extracellular] + lysine [cytosol] -> histidine [cytosol] + lysine [extracellular]
   Genes: SLC7A6 or SLC7A5

664. HMR_5860
   histidine [cytosol] + Na+ [extracellular] + phenylalanine [extracellular] -> histidine [extracellular] + Na+ [cytosol] + phenylalanine [cytosol]
   Genes: SLC7A6

665. (reversible) (HMR_5585_REV)
   histidine [extracellular] + ornithine [cytosol] -> histidine [cytosol] + ornithine [extracellular]
   Genes: SLC7A6 or SLC7A5

666. HMR_5865
   histidine [cytosol] + Na+ [extracellular] + tyrosine [extracellular] -> histidine [extracellular] + Na+ [cytosol] + tyrosine [cytosol]
   Genes: SLC7A6

667. HMR_5074
   tyrosine [cytosol] -> tyrosine [extracellular]
   Genes: (SLC7A8 and SLC3A2) or SLC7A2 or SLC7A5 or SLC36A1 or SLC7A1 or SLC7A7 or SLC43A2

668. HMR_5514
   methionine [cytosol] + tyrosine [extracellular] -> methionine [extracellular] + tyrosine [cytosol]
   Genes: SLC7A5

669. HMR_5522
   isoleucine [cytosol] + methionine [extracellular] -> isoleucine [extracellular] + methionine [cytosol]
   Genes: SLC7A5

670. HMR_5815
   isoleucine [extracellular] + Na+ [extracellular] + serine [cytosol] -> isoleucine [cytosol] + Na+ [cytosol] + serine [extracellular]
   Genes: SLC7A6

671. HMR_5092
   isoleucine [cytosol] -> isoleucine [extracellular]
   Genes: (SLC7A8 and SLC3A2) or SLC7A2 or SLC7A5 or SLC36A1 or SLC7A1 or SLC7A7 or SLC43A2

672. HMR_5816
   isoleucine [extracellular] + methionine [cytosol] + Na+ [extracellular] -> isoleucine [cytosol] + methionine [extracellular] + Na+ [cytosol]
   Genes: SLC7A6

673. HMR_5511
   isoleucine [cytosol] + serine [extracellular] -> isoleucine [extracellular] + serine [cytosol]
   Genes: SLC7A5

674. HMR_5817
   isoleucine [extracellular] + Na+ [extracellular] + tryptophan [cytosol] -> isoleucine [cytosol] + Na+ [cytosol] + tryptophan [extracellular]
   Genes: SLC7A6

675. HMR_5532
   isoleucine [cytosol] + tryptophan [extracellular] -> isoleucine [extracellular] + tryptophan [cytosol]
   Genes: SLC7A5 or ABCA1

676. HMR_5818
   isoleucine [extracellular] + Na+ [extracellular] + phenylalanine [cytosol] -> isoleucine [cytosol] + Na+ [cytosol] + phenylalanine [extracellular]
   Genes: SLC7A6

677. HMR_5541
   isoleucine [cytosol] + phenylalanine [extracellular] -> isoleucine [extracellular] + phenylalanine [cytosol]
   Genes: SLC7A5 or ABCA1

678. HMR_5819
   isoleucine [extracellular] + Na+ [extracellular] + tyrosine [cytosol] -> isoleucine [cytosol] + Na+ [cytosol] + tyrosine [extracellular]
   Genes: SLC7A6

679. HMR_5549
   isoleucine [cytosol] + tyrosine [extracellular] -> isoleucine [extracellular] + tyrosine [cytosol]
   Genes: SLC7A5

680. HMR_5821
   isoleucine [extracellular] + leucine [cytosol] + Na+ [extracellular] -> isoleucine [cytosol] + leucine [extracellular] + Na+ [cytosol]
   Genes: SLC7A6

681. HMR_5562
   isoleucine [cytosol] + leucine [extracellular] -> isoleucine [extracellular] + leucine [cytosol]
   Genes: SLC7A5

682. HMR_5822
   isoleucine [extracellular] + Na+ [extracellular] + proline [cytosol] -> isoleucine [cytosol] + Na+ [cytosol] + proline [extracellular]
   Genes: SLC7A6

683. HMR_5567
   isoleucine [cytosol] + proline [extracellular] -> isoleucine [extracellular] + proline [cytosol]
   Genes: SLC7A5

684. HMR_5824
   isoleucine [extracellular] + Na+ [extracellular] + valine [cytosol] -> isoleucine [cytosol] + Na+ [cytosol] + valine [extracellular]
   Genes: SLC7A6

685. HMR_5574
   isoleucine [cytosol] + valine [extracellular] -> isoleucine [extracellular] + valine [cytosol]
   Genes: SLC7A5

686. HMR_5825
   isoleucine [extracellular] + Na+ [extracellular] + threonine [cytosol] -> isoleucine [cytosol] + Na+ [cytosol] + threonine [extracellular]
   Genes: SLC7A6

687. HMR_5576
   isoleucine [cytosol] + threonine [extracellular] -> isoleucine [extracellular] + threonine [cytosol]
   Genes: SLC7A5

688. HMR_5826
   homoserine [cytosol] + isoleucine [extracellular] + Na+ [extracellular] -> homoserine [extracellular] + isoleucine [cytosol] + Na+ [cytosol]
   Genes: SLC7A6

689. HMR_5901
   citrulline [cytosol] + homoserine [extracellular] + Na+ [extracellular] -> citrulline [extracellular] + homoserine [cytosol] + Na+ [cytosol]
   Genes: SLC7A6

690. HMR_5705
   homoserine [cytosol] + Na+ [extracellular] + tyrosine [extracellular] -> homoserine [extracellular] + Na+ [cytosol] + tyrosine [cytosol]
   Genes: SLC7A6

691. HMR_6379
   homoserine [extracellular] + Na+ [extracellular] -> homoserine [cytosol] + Na+ [cytosol]
   Genes: SLC7A2 or SLC7A1

692. HMR_5735
   homoserine [cytosol] + leucine [extracellular] + Na+ [extracellular] -> homoserine [extracellular] + leucine [cytosol] + Na+ [cytosol]
   Genes: SLC7A6

693. HMR_6383
   H+ [cytosol] + homoserine [extracellular] + Na+ [extracellular] -> H+ [extracellular] + homoserine [cytosol] + Na+ [cytosol]
   Genes: SLC7A2 or SLC7A1

694. HMR_5750
   homoserine [cytosol] + Na+ [extracellular] + proline [extracellular] -> homoserine [extracellular] + Na+ [cytosol] + proline [cytosol]
   Genes: SLC7A6

695. (reversible) (HMR_5510_REV)
   homoserine [extracellular] + serine [cytosol] -> homoserine [cytosol] + serine [extracellular]
   Genes: SLC7A5

696. HMR_5780
   homoserine [cytosol] + Na+ [extracellular] + valine [extracellular] -> homoserine [extracellular] + Na+ [cytosol] + valine [cytosol]
   Genes: SLC7A6

697. (reversible) (HMR_5521_REV)
   homoserine [extracellular] + methionine [cytosol] -> homoserine [cytosol] + methionine [extracellular]
   Genes: SLC7A5

698. HMR_5795
   homoserine [cytosol] + Na+ [extracellular] + threonine [extracellular] -> homoserine [extracellular] + Na+ [cytosol] + threonine [cytosol]
   Genes: SLC7A6

699. (reversible) (HMR_5531_REV)
   homoserine [extracellular] + tryptophan [cytosol] -> homoserine [cytosol] + tryptophan [extracellular]
   Genes: SLC7A5 or ABCA1

700. (reversible) (HMR_5471_REV)
   glycine [extracellular] + homoserine [cytosol] -> glycine [cytosol] + homoserine [extracellular]
   Genes: SLC7A5

701. (reversible) (HMR_5540_REV)
   homoserine [extracellular] + phenylalanine [cytosol] -> homoserine [cytosol] + phenylalanine [extracellular]
   Genes: SLC7A5 or ABCA1

702. (reversible) (HMR_5485_REV)
   alanine [extracellular] + homoserine [cytosol] -> alanine [cytosol] + homoserine [extracellular]
   Genes: SLC7A5

703. (reversible) (HMR_5548_REV)
   homoserine [extracellular] + tyrosine [cytosol] -> homoserine [cytosol] + tyrosine [extracellular]
   Genes: SLC7A5

704. (reversible) (HMR_5498_REV)
   glutamine [extracellular] + homoserine [cytosol] -> glutamine [cytosol] + homoserine [extracellular]
   Genes: SLC7A5

705. (reversible) (HMR_5561_REV)
   homoserine [extracellular] + leucine [cytosol] -> homoserine [cytosol] + leucine [extracellular]
   Genes: SLC7A5

706. (reversible) (HMR_5555_REV)
   cysteine [extracellular] + homoserine [cytosol] -> cysteine [cytosol] + homoserine [extracellular]
   Genes: SLC7A5

707. (reversible) (HMR_5566_REV)
   homoserine [extracellular] + proline [cytosol] -> homoserine [cytosol] + proline [extracellular]
   Genes: SLC7A5

708. (reversible) (HMR_5570_REV)
   asparagine [extracellular] + homoserine [cytosol] -> asparagine [cytosol] + homoserine [extracellular]
   Genes: SLC7A5

709. (reversible) (HMR_5573_REV)
   homoserine [extracellular] + valine [cytosol] -> homoserine [cytosol] + valine [extracellular]
   Genes: SLC7A5

710. HMR_5508
   serine [cytosol] + valine [extracellular] -> serine [extracellular] + valine [cytosol]
   Genes: SLC7A5

711. HMR_5505
   leucine [cytosol] + serine [extracellular] -> leucine [extracellular] + serine [cytosol]
   Genes: SLC7A5

712. HMR_5725
   leucine [extracellular] + Na+ [extracellular] + serine [cytosol] -> leucine [cytosol] + Na+ [cytosol] + serine [extracellular]
   Genes: SLC7A6

713. HMR_5526
   leucine [cytosol] + tryptophan [extracellular] -> leucine [extracellular] + tryptophan [cytosol]
   Genes: SLC7A5

714. HMR_5726
   leucine [extracellular] + methionine [cytosol] + Na+ [extracellular] -> leucine [cytosol] + methionine [extracellular] + Na+ [cytosol]
   Genes: SLC7A6

715. HMR_5535
   leucine [cytosol] + phenylalanine [extracellular] -> leucine [extracellular] + phenylalanine [cytosol]
   Genes: SLC7A5 or ABCA1

716. HMR_5727
   leucine [extracellular] + Na+ [extracellular] + tryptophan [cytosol] -> leucine [cytosol] + Na+ [cytosol] + tryptophan [extracellular]
   Genes: SLC7A6

717. HMR_5543
   leucine [cytosol] + tyrosine [extracellular] -> leucine [extracellular] + tyrosine [cytosol]
   Genes: SLC7A5

718. HMR_5728
   leucine [extracellular] + Na+ [extracellular] + phenylalanine [cytosol] -> leucine [cytosol] + Na+ [cytosol] + phenylalanine [extracellular]
   Genes: SLC7A6

719. HMR_5557
   leucine [cytosol] + proline [extracellular] -> leucine [extracellular] + proline [cytosol]
   Genes: SLC7A5

720. HMR_5729
   leucine [extracellular] + Na+ [extracellular] + tyrosine [cytosol] -> leucine [cytosol] + Na+ [cytosol] + tyrosine [extracellular]
   Genes: SLC7A6

721. HMR_5559
   leucine [cytosol] + valine [extracellular] -> leucine [extracellular] + valine [cytosol]
   Genes: SLC7A5

722. HMR_5731
   leucine [extracellular] + Na+ [extracellular] + proline [cytosol] -> leucine [cytosol] + Na+ [cytosol] + proline [extracellular]
   Genes: SLC7A6

723. HMR_5560
   leucine [cytosol] + threonine [extracellular] -> leucine [extracellular] + threonine [cytosol]
   Genes: SLC7A5

724. HMR_5733
   leucine [extracellular] + Na+ [extracellular] + valine [cytosol] -> leucine [cytosol] + Na+ [cytosol] + valine [extracellular]
   Genes: SLC7A6

725. HMR_5640
   leucine [cytosol] + Na+ [extracellular] + serine [extracellular] -> leucine [extracellular] + Na+ [cytosol] + serine [cytosol]
   Genes: SLC7A6 or SLC7A5

726. HMR_5734
   leucine [extracellular] + Na+ [extracellular] + threonine [cytosol] -> leucine [cytosol] + Na+ [cytosol] + threonine [extracellular]
   Genes: SLC7A6

727. HMR_5655
   leucine [cytosol] + methionine [extracellular] + Na+ [extracellular] -> leucine [extracellular] + methionine [cytosol] + Na+ [cytosol]
   Genes: SLC7A6 or SLC7A5

728. HMR_5736
   isoleucine [cytosol] + leucine [extracellular] + Na+ [extracellular] -> isoleucine [extracellular] + leucine [cytosol] + Na+ [cytosol]
   Genes: SLC7A6

729. HMR_5902
   isoleucine [extracellular] + lysine [cytosol] + Na+ [extracellular] -> isoleucine [cytosol] + lysine [extracellular] + Na+ [cytosol]
   Genes: SLC7A6

730. HMR_5646
   isoleucine [cytosol] + Na+ [extracellular] + serine [extracellular] -> isoleucine [extracellular] + Na+ [cytosol] + serine [cytosol]
   Genes: SLC7A6 or SLC7A5

731. HMR_5903
   arginine [cytosol] + isoleucine [extracellular] + Na+ [extracellular] -> arginine [extracellular] + isoleucine [cytosol] + Na+ [cytosol]
   Genes: SLC7A6

732. HMR_5661
   isoleucine [cytosol] + methionine [extracellular] + Na+ [extracellular] -> isoleucine [extracellular] + methionine [cytosol] + Na+ [cytosol]
   Genes: SLC7A6 or SLC7A5

733. HMR_5904
   isoleucine [extracellular] + Na+ [extracellular] + ornithine [cytosol] -> isoleucine [cytosol] + Na+ [cytosol] + ornithine [extracellular]
   Genes: SLC7A6

734. HMR_5676
   isoleucine [cytosol] + Na+ [extracellular] + tryptophan [extracellular] -> isoleucine [extracellular] + Na+ [cytosol] + tryptophan [cytosol]
   Genes: SLC7A6 or SLC7A5

735. HMR_5905
   histidine [cytosol] + isoleucine [extracellular] + Na+ [extracellular] -> histidine [extracellular] + isoleucine [cytosol] + Na+ [cytosol]
   Genes: SLC7A6

736. HMR_5691
   isoleucine [cytosol] + Na+ [extracellular] + phenylalanine [extracellular] -> isoleucine [extracellular] + Na+ [cytosol] + phenylalanine [cytosol]
   Genes: SLC7A6

737. HMR_5906
   citrulline [cytosol] + isoleucine [extracellular] + Na+ [extracellular] -> citrulline [extracellular] + isoleucine [cytosol] + Na+ [cytosol]
   Genes: SLC7A6

738. HMR_5706
   isoleucine [cytosol] + Na+ [extracellular] + tyrosine [extracellular] -> isoleucine [extracellular] + Na+ [cytosol] + tyrosine [cytosol]
   Genes: SLC7A6

739. HMR_9594
   chloride [extracellular] + isoleucine [extracellular] + 2 Na+ [extracellular] -> chloride [cytosol] + isoleucine [cytosol] + 2 Na+ [cytosol]
   Genes: SLC6A9 or SLC6A14

740. HMR_5751
   isoleucine [cytosol] + Na+ [extracellular] + proline [extracellular] -> isoleucine [extracellular] + Na+ [cytosol] + proline [cytosol]
   Genes: SLC7A6

741. (reversible) (HMR_5092_REV)
   isoleucine [extracellular] -> isoleucine [cytosol]
   Genes: (SLC7A8 and SLC3A2) or SLC7A2 or SLC7A5 or SLC36A1 or SLC7A1 or SLC7A7 or SLC43A2

742. HMR_5781
   isoleucine [cytosol] + Na+ [extracellular] + valine [extracellular] -> isoleucine [extracellular] + Na+ [cytosol] + valine [cytosol]
   Genes: SLC7A6

743. (reversible) (HMR_5511_REV)
   isoleucine [extracellular] + serine [cytosol] -> isoleucine [cytosol] + serine [extracellular]
   Genes: SLC7A5

744. HMR_5796
   isoleucine [cytosol] + Na+ [extracellular] + threonine [extracellular] -> isoleucine [extracellular] + Na+ [cytosol] + threonine [cytosol]
   Genes: SLC7A6

745. (reversible) (HMR_5522_REV)
   isoleucine [extracellular] + methionine [cytosol] -> isoleucine [cytosol] + methionine [extracellular]
   Genes: SLC7A5

746. (reversible) (HMR_5472_REV)
   glycine [extracellular] + isoleucine [cytosol] -> glycine [cytosol] + isoleucine [extracellular]
   Genes: SLC7A5

747. (reversible) (HMR_5532_REV)
   isoleucine [extracellular] + tryptophan [cytosol] -> isoleucine [cytosol] + tryptophan [extracellular]
   Genes: SLC7A5 or ABCA1

748. (reversible) (HMR_5486_REV)
   alanine [extracellular] + isoleucine [cytosol] -> alanine [cytosol] + isoleucine [extracellular]
   Genes: SLC7A5

749. (reversible) (HMR_5541_REV)
   isoleucine [extracellular] + phenylalanine [cytosol] -> isoleucine [cytosol] + phenylalanine [extracellular]
   Genes: SLC7A5 or ABCA1

750. (reversible) (HMR_5499_REV)
   glutamine [extracellular] + isoleucine [cytosol] -> glutamine [cytosol] + isoleucine [extracellular]
   Genes: SLC7A5

751. (reversible) (HMR_5549_REV)
   isoleucine [extracellular] + tyrosine [cytosol] -> isoleucine [cytosol] + tyrosine [extracellular]
   Genes: SLC7A5

752. (reversible) (HMR_5556_REV)
   cysteine [extracellular] + isoleucine [cytosol] -> cysteine [cytosol] + isoleucine [extracellular]
   Genes: SLC7A5

753. (reversible) (HMR_5562_REV)
   isoleucine [extracellular] + leucine [cytosol] -> isoleucine [cytosol] + leucine [extracellular]
   Genes: SLC7A5

754. (reversible) (HMR_5571_REV)
   asparagine [extracellular] + isoleucine [cytosol] -> asparagine [cytosol] + isoleucine [extracellular]
   Genes: SLC7A5

755. (reversible) (HMR_5567_REV)
   isoleucine [extracellular] + proline [cytosol] -> isoleucine [cytosol] + proline [extracellular]
   Genes: SLC7A5

756. (reversible) (HMR_5577_REV)
   homoserine [extracellular] + isoleucine [cytosol] -> homoserine [cytosol] + isoleucine [extracellular]
   Genes: SLC7A5

757. (reversible) (HMR_5574_REV)
   isoleucine [extracellular] + valine [cytosol] -> isoleucine [cytosol] + valine [extracellular]
   Genes: SLC7A5

758. HMR_5519
   methionine [cytosol] + valine [extracellular] -> methionine [extracellular] + valine [cytosol]
   Genes: SLC7A5

759. HMR_5650
   methionine [extracellular] + Na+ [extracellular] + serine [cytosol] -> methionine [cytosol] + Na+ [cytosol] + serine [extracellular]
   Genes: SLC7A6 or SLC7A5

760. HMR_5512
   methionine [cytosol] + tryptophan [extracellular] -> methionine [extracellular] + tryptophan [cytosol]
   Genes: SLC7A5

761. HMR_5651
   methionine [extracellular] + Na+ [extracellular] + tryptophan [cytosol] -> methionine [cytosol] + Na+ [cytosol] + tryptophan [extracellular]
   Genes: SLC7A6 or SLC7A5

762. HMR_5520
   methionine [cytosol] + threonine [extracellular] -> methionine [extracellular] + threonine [cytosol]
   Genes: SLC7A5

763. HMR_5652
   methionine [extracellular] + Na+ [extracellular] + phenylalanine [cytosol] -> methionine [cytosol] + Na+ [cytosol] + phenylalanine [extracellular]
   Genes: SLC7A6 or SLC7A5

764. HMR_5635
   methionine [cytosol] + Na+ [extracellular] + serine [extracellular] -> methionine [extracellular] + Na+ [cytosol] + serine [cytosol]
   Genes: SLC7A6 or SLC7A5

765. HMR_5653
   methionine [extracellular] + Na+ [extracellular] + tyrosine [cytosol] -> methionine [cytosol] + Na+ [cytosol] + tyrosine [extracellular]
   Genes: SLC7A6 or SLC7A5

766. HMR_5666
   methionine [cytosol] + Na+ [extracellular] + tryptophan [extracellular] -> methionine [extracellular] + Na+ [cytosol] + tryptophan [cytosol]
   Genes: SLC7A6 or SLC7A5

767. HMR_5656
   methionine [extracellular] + Na+ [extracellular] + proline [cytosol] -> methionine [cytosol] + Na+ [cytosol] + proline [extracellular]
   Genes: SLC7A6 or SLC7A5

768. HMR_5681
   methionine [cytosol] + Na+ [extracellular] + phenylalanine [extracellular] -> methionine [extracellular] + Na+ [cytosol] + phenylalanine [cytosol]
   Genes: SLC7A6

769. HMR_5658
   methionine [extracellular] + Na+ [extracellular] + valine [cytosol] -> methionine [cytosol] + Na+ [cytosol] + valine [extracellular]
   Genes: SLC7A6 or SLC7A5

770. HMR_5696
   methionine [cytosol] + Na+ [extracellular] + tyrosine [extracellular] -> methionine [extracellular] + Na+ [cytosol] + tyrosine [cytosol]
   Genes: SLC7A6

771. HMR_5659
   methionine [extracellular] + Na+ [extracellular] + threonine [cytosol] -> methionine [cytosol] + Na+ [cytosol] + threonine [extracellular]
   Genes: SLC7A6 or SLC7A5

772. HMR_5741
   methionine [cytosol] + Na+ [extracellular] + proline [extracellular] -> methionine [extracellular] + Na+ [cytosol] + proline [cytosol]
   Genes: SLC7A6

773. HMR_5847
   lysine [cytosol] + methionine [extracellular] + Na+ [extracellular] -> lysine [extracellular] + methionine [cytosol] + Na+ [cytosol]
   Genes: SLC7A6

774. HMR_5071
   lysine [extracellular] -> lysine [cytosol]
   Genes: SLC7A2 or SLC7A1

775. HMR_5579
   lysine [cytosol] + ornithine [extracellular] -> lysine [extracellular] + ornithine [cytosol]
   Genes: SLC7A6 or SLC7A5

776. HMR_8917
   lysine [extracellular] + Na+ [extracellular] -> lysine [cytosol] + Na+ [cytosol]
   Genes: SLC22A5 or SLC6A14

777. HMR_5842
   lysine [cytosol] + Na+ [extracellular] + serine [extracellular] -> lysine [extracellular] + Na+ [cytosol] + serine [cytosol]
   Genes: SLC7A6 or SLC7A7

778. HMR_9596
   chloride [extracellular] + lysine [extracellular] + 2 Na+ [extracellular] -> chloride [cytosol] + lysine [cytosol] + 2 Na+ [cytosol]
   Genes: SLC6A9 or SLC6A14

779. HMR_5852
   lysine [cytosol] + Na+ [extracellular] + tryptophan [extracellular] -> lysine [extracellular] + Na+ [cytosol] + tryptophan [cytosol]
   Genes: SLC7A6

780. (reversible) (HMR_5579_REV)
   lysine [extracellular] + ornithine [cytosol] -> lysine [cytosol] + ornithine [extracellular]
   Genes: SLC7A6 or SLC7A5

781. HMR_5857
   lysine [cytosol] + Na+ [extracellular] + phenylalanine [extracellular] -> lysine [extracellular] + Na+ [cytosol] + phenylalanine [cytosol]
   Genes: SLC7A6

782. HMR_5523
   phenylalanine [cytosol] + tryptophan [extracellular] -> phenylalanine [extracellular] + tryptophan [cytosol]
   Genes: SLC7A5

783. HMR_5680
   Na+ [extracellular] + phenylalanine [extracellular] + serine [cytosol] -> Na+ [cytosol] + phenylalanine [cytosol] + serine [extracellular]
   Genes: SLC7A6

784. HMR_5533
   phenylalanine [cytosol] + tyrosine [extracellular] -> phenylalanine [extracellular] + tyrosine [cytosol]
   Genes: SLC7A5 or ABCA1

785. HMR_5682
   Na+ [extracellular] + phenylalanine [extracellular] + tryptophan [cytosol] -> Na+ [cytosol] + phenylalanine [cytosol] + tryptophan [extracellular]
   Genes: SLC7A6

786. HMR_5536
   phenylalanine [cytosol] + proline [extracellular] -> phenylalanine [extracellular] + proline [cytosol]
   Genes: SLC7A5 or ABCA1

787. HMR_5683
   Na+ [extracellular] + phenylalanine [extracellular] + tyrosine [cytosol] -> Na+ [cytosol] + phenylalanine [cytosol] + tyrosine [extracellular]
   Genes: SLC7A6

788. HMR_5538
   phenylalanine [cytosol] + valine [extracellular] -> phenylalanine [extracellular] + valine [cytosol]
   Genes: SLC7A5 or ABCA1

789. HMR_5685
   leucine [cytosol] + Na+ [extracellular] + phenylalanine [extracellular] -> leucine [extracellular] + Na+ [cytosol] + phenylalanine [cytosol]
   Genes: SLC7A6

790. HMR_5872
   leucine [extracellular] + lysine [cytosol] + Na+ [extracellular] -> leucine [cytosol] + lysine [extracellular] + Na+ [cytosol]
   Genes: SLC7A6

791. HMR_5670
   leucine [cytosol] + Na+ [extracellular] + tryptophan [extracellular] -> leucine [extracellular] + Na+ [cytosol] + tryptophan [cytosol]
   Genes: SLC7A6 or SLC7A5

792. HMR_5873
   arginine [cytosol] + leucine [extracellular] + Na+ [extracellular] -> arginine [extracellular] + leucine [cytosol] + Na+ [cytosol]
   Genes: SLC7A6 or SLC7A7 or SLC3A2

793. HMR_5700
   leucine [cytosol] + Na+ [extracellular] + tyrosine [extracellular] -> leucine [extracellular] + Na+ [cytosol] + tyrosine [cytosol]
   Genes: SLC7A6

794. HMR_5874
   leucine [extracellular] + Na+ [extracellular] + ornithine [cytosol] -> leucine [cytosol] + Na+ [cytosol] + ornithine [extracellular]
   Genes: SLC7A6

795. HMR_5746
   leucine [cytosol] + Na+ [extracellular] + proline [extracellular] -> leucine [extracellular] + Na+ [cytosol] + proline [cytosol]
   Genes: SLC7A6

796. HMR_5875
   histidine [cytosol] + leucine [extracellular] + Na+ [extracellular] -> histidine [extracellular] + leucine [cytosol] + Na+ [cytosol]
   Genes: SLC7A6

797. HMR_5776
   leucine [cytosol] + Na+ [extracellular] + valine [extracellular] -> leucine [extracellular] + Na+ [cytosol] + valine [cytosol]
   Genes: SLC7A6

798. HMR_5876
   citrulline [cytosol] + leucine [extracellular] + Na+ [extracellular] -> citrulline [extracellular] + leucine [cytosol] + Na+ [cytosol]
   Genes: SLC7A6

799. HMR_5791
   leucine [cytosol] + Na+ [extracellular] + threonine [extracellular] -> leucine [extracellular] + Na+ [cytosol] + threonine [cytosol]
   Genes: SLC7A6

800. HMR_9595
   chloride [extracellular] + leucine [extracellular] + 2 Na+ [extracellular] -> chloride [cytosol] + leucine [cytosol] + 2 Na+ [cytosol]
   Genes: SLC6A9 or SLC6A14

801. Transport of 3, 4-Dihydroxy-L-Phenylalanine by Lat1 in Association with 4F2Hc, Across the Apical Surface of the Membranes (34DHPHELAT1tc)
   L-dopa [extracellular] + leucine [cytosol] -> L-dopa [cytosol] + leucine [extracellular]
   Genes: SLC7A5 and SLC3A2

802. Transport of Leucine by Y+Lat1 Or Y+Lat2 with Symporter of H (LEUyLAThtc)
   arginine [cytosol] + H+ [extracellular] + leucine [extracellular] -> arginine [extracellular] + H+ [cytosol] + leucine [cytosol]
   Genes: (SLC7A6 and SLC3A2) or (SLC7A7 and SLC3A2)

803. (reversible) (HMR_5466_REV)
   glycine [extracellular] + leucine [cytosol] -> glycine [cytosol] + leucine [extracellular]
   Genes: SLC7A5

804. (reversible) (HMR_5085_REV)
   leucine [extracellular] -> leucine [cytosol]
   Genes: (SLC7A8 and SLC3A2) or SLC7A2 or SLC7A5 or SLC36A1 or SLC7A1 or SLC7A7 or SLC43A2

805. (reversible) (HMR_5480_REV)
   alanine [extracellular] + leucine [cytosol] -> alanine [cytosol] + leucine [extracellular]
   Genes: SLC7A5

806. (reversible) (HMR_5505_REV)
   leucine [extracellular] + serine [cytosol] -> leucine [cytosol] + serine [extracellular]
   Genes: SLC7A5

807. (reversible) (HMR_5493_REV)
   glutamine [extracellular] + leucine [cytosol] -> glutamine [cytosol] + leucine [extracellular]
   Genes: SLC7A5

808. (reversible) (HMR_5516_REV)
   leucine [extracellular] + methionine [cytosol] -> leucine [cytosol] + methionine [extracellular]
   Genes: SLC7A5 and SLC3A2

809. (reversible) (HMR_5558_REV)
   asparagine [extracellular] + leucine [cytosol] -> asparagine [cytosol] + leucine [extracellular]
   Genes: SLC7A5

810. (reversible) (HMR_5526_REV)
   leucine [extracellular] + tryptophan [cytosol] -> leucine [cytosol] + tryptophan [extracellular]
   Genes: SLC7A5

811. Hydrolysis of Leucylleucine (reversible) (No1) (LEULEULAPc_REVNo1)
   2 leucine [cytosol] + 8.8146e-07 prot_P28838 [extracellular] -> H2O [cytosol] + Leucylleucine [cytosol]
   Genes: LAP3

812. Hydrolysis of Leucylleucine (No1) (LEULEULAPcNo1)
   H2O [cytosol] + Leucylleucine [cytosol] + 8.8146e-07 prot_P28838 [extracellular] -> 2 leucine [cytosol]
   Genes: LAP3

813. HMR_5527
   proline [cytosol] + tryptophan [extracellular] -> proline [extracellular] + tryptophan [cytosol]
   Genes: SLC7A5 or ABCA1

814. HMR_5740
   Na+ [extracellular] + proline [extracellular] + serine [cytosol] -> Na+ [cytosol] + proline [cytosol] + serine [extracellular]
   Genes: SLC7A6

815. HMR_5544
   proline [cytosol] + tyrosine [extracellular] -> proline [extracellular] + tyrosine [cytosol]
   Genes: SLC7A5

816. HMR_5742
   Na+ [extracellular] + proline [extracellular] + tryptophan [cytosol] -> Na+ [cytosol] + proline [cytosol] + tryptophan [extracellular]
   Genes: SLC7A6

817. HMR_5564
   proline [cytosol] + valine [extracellular] -> proline [extracellular] + valine [cytosol]
   Genes: SLC7A5

818. HMR_5743
   Na+ [extracellular] + phenylalanine [cytosol] + proline [extracellular] -> Na+ [cytosol] + phenylalanine [extracellular] + proline [cytosol]
   Genes: SLC7A6

819. HMR_5686
   Na+ [extracellular] + phenylalanine [extracellular] + proline [cytosol] -> Na+ [cytosol] + phenylalanine [cytosol] + proline [extracellular]
   Genes: SLC7A6

820. HMR_5539
   phenylalanine [cytosol] + threonine [extracellular] -> phenylalanine [extracellular] + threonine [cytosol]
   Genes: SLC7A5 or ABCA1

821. HMR_5688
   Na+ [extracellular] + phenylalanine [extracellular] + valine [cytosol] -> Na+ [cytosol] + phenylalanine [cytosol] + valine [extracellular]
   Genes: SLC7A6

822. HMR_5637
   Na+ [extracellular] + phenylalanine [cytosol] + serine [extracellular] -> Na+ [cytosol] + phenylalanine [extracellular] + serine [cytosol]
   Genes: SLC7A6 or SLC7A5

823. HMR_5689
   Na+ [extracellular] + phenylalanine [extracellular] + threonine [cytosol] -> Na+ [cytosol] + phenylalanine [cytosol] + threonine [extracellular]
   Genes: SLC7A6

824. HMR_5667
   Na+ [extracellular] + phenylalanine [cytosol] + tryptophan [extracellular] -> Na+ [cytosol] + phenylalanine [extracellular] + tryptophan [cytosol]
   Genes: SLC7A6 or SLC7A5

825. HMR_5858
   arginine [cytosol] + Na+ [extracellular] + phenylalanine [extracellular] -> arginine [extracellular] + Na+ [cytosol] + phenylalanine [cytosol]
   Genes: SLC7A6

826. HMR_5698
   Na+ [extracellular] + phenylalanine [cytosol] + tyrosine [extracellular] -> Na+ [cytosol] + phenylalanine [extracellular] + tyrosine [cytosol]
   Genes: SLC7A6

827. HMR_5859
   Na+ [extracellular] + ornithine [cytosol] + phenylalanine [extracellular] -> Na+ [cytosol] + ornithine [extracellular] + phenylalanine [cytosol]
   Genes: SLC7A6

828. HMR_5094
   ornithine [extracellular] -> ornithine [cytosol]
   Genes: SLC7A2 or SLC7A1

829. HMR_5844
   Na+ [extracellular] + ornithine [cytosol] + serine [extracellular] -> Na+ [cytosol] + ornithine [extracellular] + serine [cytosol]
   Genes: SLC7A6

830. HMR_5509
   serine [cytosol] + threonine [extracellular] -> serine [extracellular] + threonine [cytosol]
   Genes: SLC7A5

831. HMR_5636
   Na+ [extracellular] + serine [extracellular] + tryptophan [cytosol] -> Na+ [cytosol] + serine [cytosol] + tryptophan [extracellular]
   Genes: SLC7A6 or SLC7A5

832. HMR_5665
   Na+ [extracellular] + serine [cytosol] + tryptophan [extracellular] -> Na+ [cytosol] + serine [extracellular] + tryptophan [cytosol]
   Genes: SLC7A6 or SLC7A5

833. HMR_5638
   Na+ [extracellular] + serine [extracellular] + tyrosine [cytosol] -> Na+ [cytosol] + serine [cytosol] + tyrosine [extracellular]
   Genes: SLC7A6 or SLC7A5

834. HMR_5695
   Na+ [extracellular] + serine [cytosol] + tyrosine [extracellular] -> Na+ [cytosol] + serine [extracellular] + tyrosine [cytosol]
   Genes: SLC7A6

835. HMR_5641
   Na+ [extracellular] + proline [cytosol] + serine [extracellular] -> Na+ [cytosol] + proline [extracellular] + serine [cytosol]
   Genes: SLC7A6 or SLC7A5

836. HMR_5744
   Na+ [extracellular] + proline [extracellular] + tyrosine [cytosol] -> Na+ [cytosol] + proline [cytosol] + tyrosine [extracellular]
   Genes: SLC7A6

837. HMR_5565
   proline [cytosol] + threonine [extracellular] -> proline [extracellular] + threonine [cytosol]
   Genes: SLC7A5

838. HMR_5748
   Na+ [extracellular] + proline [extracellular] + valine [cytosol] -> Na+ [cytosol] + proline [cytosol] + valine [extracellular]
   Genes: SLC7A6

839. HMR_5671
   Na+ [extracellular] + proline [cytosol] + tryptophan [extracellular] -> Na+ [cytosol] + proline [extracellular] + tryptophan [cytosol]
   Genes: SLC7A6 or SLC7A5